# Pyruvate metabolism - Streptomyces sp. TN58
KEGG pathway sttn00620
Organism: Streptomyces sp. TN58 (Prokaryotes > Bacteria > Actinomycetota > Streptomyces)
Derived from the reference map by orthology, which does not show that the pathway is active here.
Class: Metabolism > Carbohydrate metabolism

## Pyruvate oxidation, pyruvate => acetyl-CoA (module M00307, complete in this genome)
1. Pyruvate + Thiamin diphosphate => 2-(alpha-Hydroxyethyl)thiamine diphosphate. Pyruvate + Thiamin diphosphate <=> 2-(alpha-Hydroxyethyl)thiamine diphosphate + CO2 (R00014, EC 1.2.4.1). Catalysed by pyruvate dehydrogenase E1 component: BSL84_09620, BSL84_10575.
2. 2-(alpha-Hydroxyethyl)thiamine diphosphate + Enzyme N6-(lipoyl)lysine <=> [Dihydrolipoyllysine-residue acetyltransferase] S-acetyldihydrolipoyllysine + Thiamin diphosphate (R03270, EC 1.2.4.1). Catalysed by pyruvate dehydrogenase E1 component: BSL84_09620, BSL84_10575.
3. [Dihydrolipoyllysine-residue acetyltransferase] S-acetyldihydrolipoyllysine <=> Acetyl-CoA + Enzyme N6-(dihydrolipoyl)lysine. Acetyl-CoA + Enzyme N6-(dihydrolipoyl)lysine <=> CoA + [Dihydrolipoyllysine-residue acetyltransferase] S-acetyldihydrolipoyllysine (R02569, EC 2.3.1.12). Catalysed by pyruvate dehydrogenase E2 component (dihydrolipoyllysine-residue acetyltransferase): BSL84_09610.
- Alternative to steps 1-3: Pyruvate => Acetyl-CoA. Pyruvate + CoA + NAD+ <=> Acetyl-CoA + CO2 + NADH + H+ (R00209, EC 1.2.1.104). Catalysed by pyruvate dehydrogenase E1 component: BSL84_09620, BSL84_10575; dihydrolipoyl dehydrogenase: BSL84_09605, BSL84_26360; pyruvate dehydrogenase E2 component (dihydrolipoyllysine-residue acetyltransferase): BSL84_09610. Alternatively: 2 Reduced ferredoxin + Acetyl-CoA + CO2 + 2 H+ <=> 2 Oxidized ferredoxin + Pyruvate + CoA (R01196, EC 1.2.7.11). Catalysed by 2-oxoglutarate/2-oxoacid ferredoxin oxidoreductase subunit alpha: BSL84_19635; 2-oxoglutarate/2-oxoacid ferredoxin oxidoreductase subunit beta: BSL84_19630.
4. Enzyme N6-(dihydrolipoyl)lysine <=> Enzyme N6-(lipoyl)lysine. Enzyme N6-(dihydrolipoyl)lysine + NAD+ <=> Enzyme N6-(lipoyl)lysine + NADH + H+ (R07618, EC 1.8.1.4). Catalysed by dihydrolipoyl dehydrogenase: BSL84_09605, BSL84_26360.

## Phosphate acetyltransferase-acetate kinase pathway, acetyl-CoA => acetate (module M00579, complete in this genome)
1. Acetyl-CoA <=> Acetyl phosphate. Acetyl-CoA + Orthophosphate <=> CoA + Acetyl phosphate (R00230, EC 2.3.1.8). Catalysed by phosphate acetyltransferase: BSL84_23215.
2. Acetyl phosphate <=> Acetate. ATP + Acetate <=> ADP + Acetyl phosphate (R00315, EC 2.7.2.1). Catalysed by acetate kinase: BSL84_23210.

## CAM (Crassulacean acid metabolism), dark (module M00168, complete in this genome)
1. Phosphoenolpyruvate + CO2 => Oxaloacetate. Orthophosphate + Oxaloacetate <=> H2O + Phosphoenolpyruvate + CO2 (R00345, EC 4.1.1.31). Catalysed by phosphoenolpyruvate carboxylase: BSL84_13475.
2. Oxaloacetate <=> (S)-Malate. (S)-Malate + NAD+ <=> Oxaloacetate + NADH + H+ (R00342, EC 1.1.1.37). Catalysed by malate dehydrogenase: BSL84_20495.

## Further reactions
- Pyruvate <=> Phosphoenolpyruvate. ATP + Pyruvate + Orthophosphate <=> AMP + Phosphoenolpyruvate + Diphosphate (R00206, EC 2.7.9.1). Catalysed by pyruvate, orthophosphate dikinase: BSL84_10960.
- Phosphoenolpyruvate => Pyruvate. ATP + Pyruvate <=> ADP + Phosphoenolpyruvate (R00200, EC 2.7.1.40). Catalysed by pyruvate kinase: BSL84_08635, BSL84_23205.
- Acetyl phosphate => Acetate. Acetyl phosphate + H2O <=> Acetate + Orthophosphate (R00317, EC 3.6.1.7). Catalysed by acylphosphatase: BSL84_23985.
- Acetate <=> Acetyl-CoA. ATP + Acetate + CoA <=> ADP + Acetyl-CoA + Orthophosphate (R00229, EC 6.2.1.13). Catalysed by acetate---CoA ligase (ADP-forming): BSL84_14465.
- Acetate <=> Acetyl adenylate. ATP + Acetate <=> Diphosphate + Acetyl adenylate (R00316, EC 6.2.1.1). Catalysed by acetyl-CoA synthetase: BSL84_16570, BSL84_26965.
- Acetyl adenylate <=> Acetyl-CoA. Acetyl adenylate + CoA <=> AMP + Acetyl-CoA (R00236, EC 6.2.1.1). Catalysed by acetyl-CoA synthetase: BSL84_16570, BSL84_26965.
- Acetyl-CoA => Acetoacetyl-CoA. 2 Acetyl-CoA <=> CoA + Acetoacetyl-CoA (R00238, EC 2.3.1.9). Catalysed by acetyl-CoA C-acetyltransferase: BSL84_03225, BSL84_08740, BSL84_10400, BSL84_13275, BSL84_23090, BSL84_28310.
- Acetyl-CoA => (S)-Malate. (S)-Malate + CoA <=> Acetyl-CoA + H2O + Glyoxylate (R00472, EC 2.3.3.9). Catalysed by malate synthase: BSL84_27075.
- (S)-Malate <=> Pyruvate. (S)-Malate + NAD+ <=> Pyruvate + CO2 + NADH + H+ (R00214, EC 1.1.1.38). Catalysed by malate dehydrogenase (oxaloacetate-decarboxylating): BSL84_12670, BSL84_22535.
- Pyruvate => Acetate. Pyruvate + Ubiquinone + H2O <=> Acetate + Ubiquinol + CO2 (R03145, EC 1.2.5.1). Catalysed by pyruvate dehydrogenase (quinone): BSL84_26570.
- Acetyl-CoA => Malonyl-CoA. ATP + Acetyl-CoA + HCO3- <=> ADP + Orthophosphate + Malonyl-CoA (R00742, EC 6.4.1.2). Catalysed by acetyl-CoA/propionyl-CoA/long-chain acyl-CoA carboxylase, biotin carboxylase, biotin carboxyl carrier protein: BSL84_20850.
- Acetyl-CoA => alpha-Isopropylmalate. alpha-Isopropylmalate + CoA <=> Acetyl-CoA + 3-Methyl-2-oxobutanoic acid + H2O (R01213, EC 2.3.3.13). Catalysed by 2-isopropylmalate synthase: BSL84_04785, BSL84_11040, BSL84_23745.
- (R)-Lactate => Pyruvate. (R)-Lactate + Acceptor <=> Pyruvate + Reduced acceptor (R00297, EC 1.1.99.6). Catalysed by D-lactate dehydrogenase: BSL84_04215.
- Phosphoenolpyruvate => Pyruvate. Nucleoside triphosphate + Pyruvate <=> NDP + Phosphoenolpyruvate (R02320, EC 2.7.1.40). Catalysed by pyruvate kinase: BSL84_08635, BSL84_23205.
- Oxaloacetate <=> Phosphoenolpyruvate. GTP + Oxaloacetate <=> GDP + Phosphoenolpyruvate + CO2 (R00431, EC 4.1.1.32). Catalysed by phosphoenolpyruvate carboxykinase (GTP): BSL84_21110.
- Oxaloacetate <=> Phosphoenolpyruvate. ITP + Oxaloacetate <=> IDP + Phosphoenolpyruvate + CO2 (R00726, EC 4.1.1.32). Catalysed by phosphoenolpyruvate carboxykinase (GTP): BSL84_21110.
- (S)-Malate <=> Fumarate. (S)-Malate <=> Fumarate + H2O (R01082, EC 4.2.1.2). Catalysed by fumarate hydratase, class I: BSL84_21550; fumarate hydratase, class II: aspA (BSL84_21490).
- Acetaldehyde <=> Acetate. Acetaldehyde + NAD+ + H2O <=> Acetate + NADH + H+ (R00710, EC 1.2.1.3). Catalysed by aldehyde dehydrogenase (NAD+): BSL84_04130, BSL84_06000, BSL84_07330, BSL84_10360, BSL84_16070, BSL84_20785.
- Ethanol <=> Acetaldehyde. Ethanol + NAD+ <=> Acetaldehyde + NADH + H+ (R00754, EC 1.1.1.1). Catalysed by S-(hydroxymethyl)glutathione dehydrogenase / alcohol dehydrogenase: BSL84_07325, BSL84_10215.
- (R)-S-Lactoylglutathione => (R)-Lactate. (R)-S-Lactoylglutathione + H2O <=> Glutathione + (R)-Lactate (R01736, EC 3.1.2.6). Catalysed by hydroxyacylglutathione hydrolase: BSL84_06370.
- (R)-S-Lactoylglutathione <=> Methylglyoxal. (R)-S-Lactoylglutathione <=> Glutathione + Methylglyoxal (R02530, EC 4.4.1.5). Catalysed by lactoylglutathione lyase: BSL84_11525.

## Modules complete in this genome
- Phosphate acetyltransferase-acetate kinase pathway, acetyl-CoA => acetate (M00579)
- CAM (Crassulacean acid metabolism), dark (M00168)
- Pyruvate oxidation, pyruvate => acetyl-CoA (M00307)
